One subsystem of EMBL GEMs Clostridium formicaceticum ATCC 27076, a genome-scale metabolic model of Clostridium formicaceticum ATCC 27076: 6 reactions and 6 genes.
The model file names no subsystems; reactions are grouped by the subsystem or pathway that their identifiers have in BiGG, VMH, KEGG or MetaCyc, so a group may be only a fragment of its pathway.

reaction | equation | compartment | EC | gene rule | PMID
Allantoinase | Allantoin + H2O → Allantoate + H+ | cytosol | 3.5.2.5 | WP_070972027.1 | -
Cyanate aminohydrolase | Cyanate + 3 H+ + Bicarbonate → 2 CO2 + Ammonium | cytosol | 4.2.1.104 | WP_081562098.1 | -
GLYCL 2 | CO2 + 5,10-Methylenetetrahydrofolate + NADH + Ammonium → Glycine + NAD+ + 5,6,7,8-Tetrahydrofolate | cytosol | 2.1.2.10 | WP_070972626.1 | -
Nitric oxide reductase (rubredoxin) | 2 H+ + 2 Nitric oxide + 2 Rubredoxin reduced → H2O + Nitrous oxide + 2 Rubredoxin oxidized | cytosol | - | WP_070963979.1 and WP_070966599.1 | -
Nitrous oxide reductase (nadh) | H+ + Nitrous oxide + NADH → H2O + NAD+ + Nitrogen | cytosol | 1.7.99.6 | WP_070964228.1 | -
Ureidoglycolate hydrolase | 2 H+ + H2O + (-)-Ureidoglycolate → CO2 + Glyoxylate + 2 Ammonium | cytosol | 3.5.3.19 | - | -

Genes: WP_070972027.1, WP_081562098.1, WP_070972626.1, WP_070964228.1, WP_070963979.1, WP_070966599.1

Subsystem: Nitrogen metabolism